Pyruvate metabolism - Streptococcus pneumoniae 70585 (serotype 5)
KEGG pathway snm00620
Organism: Streptococcus pneumoniae 70585 (serotype 5) (Prokaryotes > Bacteria > Bacilli > Streptococcus)
Genes are placed on KEGG's reference pathway by orthology. The organism may not use every step.
Class: Metabolism > Carbohydrate metabolism

[Pyruvate oxidation, pyruvate => acetyl-CoA (module M00307, complete in this genome)]
1) Pyruvate + Thiamin diphosphate => 2-(alpha-Hydroxyethyl)thiamine diphosphate. Pyruvate + Thiamin diphosphate <=> 2-(alpha-Hydroxyethyl)thiamine diphosphate + CO2 (R00014, EC 1.2.4.1). Catalysed by pyruvate dehydrogenase E1 component subunit alpha: SP70585_1216; pyruvate dehydrogenase E1 component subunit beta: SP70585_1215.
2) 2-(alpha-Hydroxyethyl)thiamine diphosphate + Enzyme N6-(lipoyl)lysine <=> [Dihydrolipoyllysine-residue acetyltransferase] S-acetyldihydrolipoyllysine + Thiamin diphosphate (R03270, EC 1.2.4.1). Catalysed by pyruvate dehydrogenase E1 component subunit alpha: SP70585_1216; pyruvate dehydrogenase E1 component subunit beta: SP70585_1215.
3) [Dihydrolipoyllysine-residue acetyltransferase] S-acetyldihydrolipoyllysine <=> Acetyl-CoA + Enzyme N6-(dihydrolipoyl)lysine. Acetyl-CoA + Enzyme N6-(dihydrolipoyl)lysine <=> CoA + [Dihydrolipoyllysine-residue acetyltransferase] S-acetyldihydrolipoyllysine (R02569, EC 2.3.1.12). Catalysed by pyruvate dehydrogenase E2 component (dihydrolipoyllysine-residue acetyltransferase): SP70585_1214.
- Alternative to steps 1-3: Pyruvate => Acetyl-CoA. Pyruvate + CoA + NAD+ <=> Acetyl-CoA + CO2 + NADH + H+ (R00209, EC 1.2.1.104). Catalysed by pyruvate dehydrogenase E1 component subunit alpha: SP70585_1216; pyruvate dehydrogenase E1 component subunit beta: SP70585_1215; dihydrolipoyl dehydrogenase: lpdA (SP70585_1213); pyruvate dehydrogenase E2 component (dihydrolipoyllysine-residue acetyltransferase): SP70585_1214.
4) Enzyme N6-(dihydrolipoyl)lysine <=> Enzyme N6-(lipoyl)lysine. Enzyme N6-(dihydrolipoyl)lysine + NAD+ <=> Enzyme N6-(lipoyl)lysine + NADH + H+ (R07618, EC 1.8.1.4). Catalysed by dihydrolipoyl dehydrogenase: lpdA.

[Phosphate acetyltransferase-acetate kinase pathway, acetyl-CoA => acetate (module M00579, complete in this genome)]
1) Acetyl-CoA <=> Acetyl phosphate. Acetyl-CoA + Orthophosphate <=> CoA + Acetyl phosphate (R00230, EC 2.3.1.8). Catalysed by phosphate acetyltransferase: pta (SP70585_1173).
2) Acetyl phosphate <=> Acetate. ATP + Acetate <=> ADP + Acetyl phosphate (R00315, EC 2.7.2.1). Catalysed by acetate kinase: ackA (SP70585_2130).

[Further reactions]
- Phosphoenolpyruvate => Oxaloacetate. Orthophosphate + Oxaloacetate <=> H2O + Phosphoenolpyruvate + CO2 (R00345, EC 4.1.1.31). Catalysed by phosphoenolpyruvate carboxylase: ppc (SP70585_1142).
- Phosphoenolpyruvate => Pyruvate. ATP + Pyruvate <=> ADP + Phosphoenolpyruvate (R00200, EC 2.7.1.40). Catalysed by pyruvate kinase: pyk (SP70585_0936).
- Pyruvate => Acetyl phosphate. Pyruvate + Orthophosphate + Oxygen <=> Acetyl phosphate + Hydrogen peroxide + CO2 (R00207, EC 1.2.3.3). Catalysed by pyruvate oxidase: spxB (SP70585_0777).
- Acetyl phosphate => Acetate. Acetyl phosphate + H2O <=> Acetate + Orthophosphate (R00317, EC 3.6.1.7). Catalysed by acylphosphatase: SP70585_2046.
- Acetyl-CoA + Formate <=> Pyruvate. Acetyl-CoA + Formate <=> CoA + Pyruvate (R00212, EC 2.3.1.54). Catalysed by formate C-acetyltransferase: pflB (SP70585_0532).
- Acetyl-CoA => Malonyl-CoA. ATP + Acetyl-CoA + HCO3- <=> ADP + Orthophosphate + Malonyl-CoA (R00742, EC 6.4.1.2). Catalysed by acetyl-CoA carboxylase, biotin carboxylase subunit: accC (SP70585_0496); acetyl-CoA carboxylase carboxyl transferase subunit alpha: accA (SP70585_0498); acetyl-CoA carboxylase carboxyl transferase subunit beta: accD (SP70585_0497); acetyl-CoA carboxylase biotin carboxyl carrier protein: accB (SP70585_0494).
- Phosphoenolpyruvate => Pyruvate. Nucleoside triphosphate + Pyruvate <=> NDP + Phosphoenolpyruvate (R02320, EC 2.7.1.40). Catalysed by pyruvate kinase: pyk.
- (S)-Lactate <=> Pyruvate. (S)-Lactate + NAD+ <=> Pyruvate + NADH + H+ (R00703, EC 1.1.1.27). Catalysed by L-lactate dehydrogenase: SP70585_1267.
- Acetaldehyde <=> Acetyl-CoA. Acetaldehyde + CoA + NAD+ <=> Acetyl-CoA + NADH + H+ (R00228, EC 1.2.1.10). Catalysed by acetaldehyde dehydrogenase / alcohol dehydrogenase: SP70585_2111.
- Ethanol <=> Acetaldehyde. Ethanol + NAD+ <=> Acetaldehyde + NADH + H+ (R00754, EC 1.1.1.1). Catalysed by alcohol dehydrogenase: SP70585_1910; acetaldehyde dehydrogenase / alcohol dehydrogenase: SP70585_2111; alcohol dehydrogenase, propanol-preferring: SP70585_0344.
- (R)-S-Lactoylglutathione => (R)-Lactate. (R)-S-Lactoylglutathione + H2O <=> Glutathione + (R)-Lactate (R01736, EC 3.1.2.6). Catalysed by hydroxyacylglutathione hydrolase: SP70585_1687.
- (R)-S-Lactoylglutathione <=> Methylglyoxal. (R)-S-Lactoylglutathione <=> Glutathione + Methylglyoxal (R02530, EC 4.4.1.5). Catalysed by lactoylglutathione lyase: SP70585_1002.

[Modules complete in this genome]
- Phosphate acetyltransferase-acetate kinase pathway, acetyl-CoA => acetate (M00579)
- Pyruvate oxidation, pyruvate => acetyl-CoA (M00307)
